Acarbose and validamycin biosynthesis - Rhodococcus sp. JS3073
KEGG pathway rhjs00525
Organism: Rhodococcus sp. JS3073 (Prokaryotes > Bacteria > Actinomycetota > Rhodococcus)
Genes are placed on KEGG's reference pathway by orthology. The organism may not use every step.
Only part of this genome's gene assignments is listed here.
Class: Metabolism > Biosynthesis of other secondary metabolites

[Reactions]
D-Glucose 1-phosphate => dTDP-glucose. dTTP + D-Glucose 1-phosphate <=> Diphosphate + dTDP-glucose (R02328, EC 2.7.7.24). Catalysed by glucose-1-phosphate thymidylyltransferase: rfbA (OYT95_16630).
dTDP-glucose => dTDP-4-oxo-6-deoxy-D-glucose. dTDP-glucose <=> dTDP-4-oxo-6-deoxy-D-glucose + H2O (R06513, EC 4.2.1.46). Catalysed by dTDP-glucose 4,6-dehydratase: rfbB (OYT95_16625).
